NausubeliERTm2 (maureencarey/paradigm): Fatty acid elongation
Organism: an organism or community that the file does not name
6 reactions and 1 gene.
The model file names no subsystems; reactions are grouped by the subsystem or pathway that their identifiers have in BiGG, VMH, KEGG or MetaCyc, so a group may be only a fragment of its pathway.

reaction | equation | compartment | EC | gene rule | PMID
Fatty acyl CoA synthase  n C80CoA   lumped reaction | Acetyl-CoA + 9 H+ + 3 Malonyl CoA C24H33N7O19P3S + 6 NADPH => 3 CO2 + 3 CoA + 3 H2O + 6 NADP+ + Octanoyl-CoA (n-C8:0CoA) | cytosol | 2.3.1.86 | NERG_02227-t26_1-p1 | -
Fatty acyl CoA synthase  n C100CoA | 3 H+ + Malonyl CoA C24H33N7O19P3S + 2 NADPH + Octanoyl-CoA (n-C8:0CoA) => CO2 + CoA + Decanoyl-CoA (n-C10:0CoA) + H2O + 2 NADP+ | cytosol | 2.3.1.86 | NERG_02227-t26_1-p1 | -
Fatty acyl CoA synthase  n C120CoA | Decanoyl-CoA (n-C10:0CoA) + 3 H+ + Malonyl CoA C24H33N7O19P3S + 2 NADPH => CO2 + CoA + Dodecanoyl-CoA (n-C12:0CoA) + H2O + 2 NADP+ | cytosol | 2.3.1.86 | NERG_02227-t26_1-p1 | -
Fatty acyl CoA synthase  n C140CoA | Dodecanoyl-CoA (n-C12:0CoA) + 3 H+ + Malonyl CoA C24H33N7O19P3S + 2 NADPH => CO2 + CoA + H2O + 2 NADP+ + Tetradecanoyl-CoA (n-C14:0CoA) | cytosol | 2.3.1.86 | NERG_02227-t26_1-p1 | -
Fatty acyl CoA synthase  n C160CoA | 3 H+ + Malonyl CoA C24H33N7O19P3S + 2 NADPH + Tetradecanoyl-CoA (n-C14:0CoA) => CO2 + CoA + H2O + 2 NADP+ + Palmitoyl-CoA (n-C16:0CoA) | cytosol | 2.3.1.86 | NERG_02227-t26_1-p1 | -
Fatty acyl CoA synthase  n C180CoA | 3 H+ + Malonyl CoA C24H33N7O19P3S + 2 NADPH + Palmitoyl-CoA (n-C16:0CoA) => CO2 + CoA + H2O + 2 NADP+ + Stearoyl-CoA (n-C18:0CoA) | cytosol | 2.3.1.86 | NERG_02227-t26_1-p1 | -